One subsystem of Gut microbiome atlas model msp_0041, a genome-scale metabolic model of Prevotella copri 1 (metagenomic species pangenome msp_0041): 10 reactions.
The model file names no subsystems; reactions are grouped by the subsystem or pathway that their identifiers have in BiGG, VMH, KEGG or MetaCyc, so a group may be only a fragment of its pathway.

reaction | equation | compartment | EC | gene rule | PMID
Taurocholate amidohydrolase | H2O + Taurocholate <=> Taurine + Cholate | cytosol | 3.5.1.24 | - | -
chenodeoxycholoyltaurine amidohydrolase | H2O + Taurochenodeoxycholate <=> Taurine + Chenodiol | cytosol | 3.5.1.24, 3.5.1.74 | - | -
Glycochenodeoxycholate amidohydrolase | H2O + Glycochenodeoxycholate <=> Glycine + Chenodiol | cytosol | 3.5.1.24 | - | -
Glycocholate amidohydrolase | H2O + Glycocholate <=> Glycine + Cholate | cytosol | 3.5.1.24 | - | -
Propanoyl-CoA:acetyl-CoA C-acyltransferase | CoA + 3alpha,7alpha,12alpha-Trihydroxy-5beta-24-oxocholestanoyl-CoA => Propionyl-CoA + Choloyl-CoA | cytosol | 2.3.1.16 | - | -
Propanoyl-CoA:acetyl-CoA C-acyltransferase | Propionyl-CoA + Chenodeoxycholoyl-CoA <=> CoA + 3alpha,7alpha-Dihydroxy-5beta-24-oxocholestanoyl-CoA | cytosol | 2.3.1.176 | - | -
3alpha,7alpha-Dihydroxy-5beta-cholestane:NAD+ oxidoreductase | NADH + H+ + 7alpha-Hydroxy-5beta-cholestan-3-one => NAD + 5beta-Cholestane-3alpha,7alpha-diol | cytosol | 1.1.1.50, 1.1.1.53 | - | -
3alpha,7alpha-Dihydroxy-5beta-cholestane:NADP+ oxidoreductase | NADPH + H+ + 7alpha-Hydroxy-5beta-cholestan-3-one => NADP + 5beta-Cholestane-3alpha,7alpha-diol | cytosol | 1.1.1.50, 1.1.1.53 | - | -
3alpha,7alpha,12alpha-Trihydroxy-5beta-cholestane:NAD+ | NADH + H+ + 7alpha,12alpha-Dihydroxy-5beta-cholestan-3-one => NAD + 3alpha,7alpha,12alpha-Trihydroxycoprostane | cytosol | 1.1.1.50, 1.1.1.53 | - | -
3alpha,7alpha,12alpha-Trihydroxy-5beta-cholestane:NADP+ | NADPH + H+ + 7alpha,12alpha-Dihydroxy-5beta-cholestan-3-one => NADP + 3alpha,7alpha,12alpha-Trihydroxycoprostane | cytosol | 1.1.1.50, 1.1.1.53 | - | -

Subsystem: Primary bile acid biosynthesis